A KEGG organism pathway
Organism: Spiroplasma tabanidicola (Prokaryotes > Bacteria > Mycoplasmatota > Spiroplasma)
Derived from the reference map by orthology, which does not show that the pathway is active here.
Only part of this genome's gene assignments is listed here. (part 1 of 2)

Reaction sequence 1
(1) 5-Phospho-alpha-D-ribose 1-diphosphate + L-Glutamine <=> 5-Phosphoribosylamine. 5-Phosphoribosylamine + Diphosphate + L-Glutamate <=> L-Glutamine + 5-Phospho-alpha-D-ribose 1-diphosphate + H2O (R01072, EC 2.4.2.14). Catalysed by amidophosphoribosyltransferase: purF (STABA_v1c09090).
(2) 5-Phosphoribosylamine <=> 5'-Phosphoribosylglycinamide. ATP + 5-Phosphoribosylamine + Glycine <=> ADP + Orthophosphate + 5'-Phosphoribosylglycinamide (R04144, EC 6.3.4.13). Catalysed by phosphoribosylamine---glycine ligase: purD (STABA_v1c09050).
(3) 5'-Phosphoribosylglycinamide <=> 5'-Phosphoribosyl-N-formylglycinamide. 10-Formyltetrahydrofolate + 5'-Phosphoribosylglycinamide <=> Tetrahydrofolate + 5'-Phosphoribosyl-N-formylglycinamide (R04325, EC 2.1.2.2). Catalysed by phosphoribosylglycinamide formyltransferase 1: purN (STABA_v1c09070).
(4) 5'-Phosphoribosyl-N-formylglycinamide <=> 2-(Formamido)-N1-(5'-phosphoribosyl)acetamidine. ATP + 5'-Phosphoribosyl-N-formylglycinamide + L-Glutamine + H2O <=> ADP + Orthophosphate + 2-(Formamido)-N1-(5'-phosphoribosyl)acetamidine + L-Glutamate (R04463, EC 6.3.5.3). Catalysed by phosphoribosylformylglycinamidine synthase: purL (STABA_v1c09110).
(5) 2-(Formamido)-N1-(5'-phosphoribosyl)acetamidine <=> Aminoimidazole ribotide. ATP + 2-(Formamido)-N1-(5'-phosphoribosyl)acetamidine <=> ADP + Orthophosphate + Aminoimidazole ribotide (R04208, EC 6.3.3.1). Catalysed by phosphoribosylformylglycinamidine cyclo-ligase: purM (STABA_v1c09080).
(6) Aminoimidazole ribotide <=> 5-Carboxyamino-1-(5-phospho-D-ribosyl)imidazole. ATP + Aminoimidazole ribotide + HCO3- <=> ADP + Orthophosphate + 5-Carboxyamino-1-(5-phospho-D-ribosyl)imidazole (R07404, EC 6.3.4.18). Catalysed by 5-(carboxyamino)imidazole ribonucleotide synthase: purK (STABA_v1c09120).
(7) 5-Carboxyamino-1-(5-phospho-D-ribosyl)imidazole <=> 1-(5-Phospho-D-ribosyl)-5-amino-4-imidazolecarboxylate (R07405, EC 5.4.99.18). Catalysed by 5-(carboxyamino)imidazole ribonucleotide mutase: purE (STABA_v1c09130).
(8) 1-(5-Phospho-D-ribosyl)-5-amino-4-imidazolecarboxylate <=> 1-(5'-Phosphoribosyl)-5-amino-4-(N-succinocarboxamide)-imidazole. ATP + 1-(5-Phospho-D-ribosyl)-5-amino-4-imidazolecarboxylate + L-Aspartate <=> ADP + Orthophosphate + 1-(5'-Phosphoribosyl)-5-amino-4-(N-succinocarboxamide)-imidazole (R04591, EC 6.3.2.6). Catalysed by phosphoribosylaminoimidazole-succinocarboxamide synthase: purC (STABA_v1c09100).
(9) 1-(5'-Phosphoribosyl)-5-amino-4-(N-succinocarboxamide)-imidazole <=> 1-(5'-Phosphoribosyl)-5-amino-4-imidazolecarboxamide. 1-(5'-Phosphoribosyl)-5-amino-4-(N-succinocarboxamide)-imidazole <=> Fumarate + 1-(5'-Phosphoribosyl)-5-amino-4-imidazolecarboxamide (R04559, EC 4.3.2.2). Catalysed by adenylosuccinate lyase: purB (STABA_v1c10990).
(10) 1-(5'-Phosphoribosyl)-5-amino-4-imidazolecarboxamide <=> 1-(5'-Phosphoribosyl)-5-formamido-4-imidazolecarboxamide. 10-Formyltetrahydrofolate + 1-(5'-Phosphoribosyl)-5-amino-4-imidazolecarboxamide <=> Tetrahydrofolate + 1-(5'-Phosphoribosyl)-5-formamido-4-imidazolecarboxamide (R04560, EC 2.1.2.3). Catalysed by phosphoribosylaminoimidazolecarboxamide formyltransferase / IMP cyclohydrolase: purH (STABA_v1c09060).
(11) 1-(5'-Phosphoribosyl)-5-formamido-4-imidazolecarboxamide <=> IMP. IMP + H2O <=> 1-(5'-Phosphoribosyl)-5-formamido-4-imidazolecarboxamide (R01127, EC 3.5.4.10). Catalysed by phosphoribosylaminoimidazolecarboxamide formyltransferase / IMP cyclohydrolase: purH.

Reaction sequence 2 (genes listed for only part of it)
(1) alpha-D-Glucose <=> alpha-D-Glucose 6-phosphate. Reaction R01786 or R02189 or R09085.
(2) alpha-D-Glucose 6-phosphate <=> D-Fructose 6-phosphate (R13199, EC 5.3.1.9). Catalysed by glucose-6-phosphate isomerase: pgi (STABA_v1c08260).
(3) D-Fructose 6-phosphate <=> D-Fructose 1,6-bisphosphate. ATP + D-Fructose 6-phosphate <=> ADP + D-Fructose 1,6-bisphosphate (R00756, EC 2.7.1.11). Catalysed by 6-phosphofructokinase 1: pfkA (STABA_v1c02820).
(4) D-Fructose 1,6-bisphosphate <=> Glycerone phosphate + D-Glyceraldehyde 3-phosphate (R01068, EC 4.1.2.13). Catalysed by fructose-bisphosphate aldolase, class II: fbaA (STABA_v1c10850).
(5) Glycerone phosphate <=> D-Glyceraldehyde 3-phosphate. D-Glyceraldehyde 3-phosphate <=> Glycerone phosphate (R01015, EC 5.3.1.1). Catalysed by triosephosphate isomerase (TIM): tpiA (STABA_v1c02500).
(6) D-Glyceraldehyde 3-phosphate <=> 3-Phospho-D-glyceroyl phosphate. D-Glyceraldehyde 3-phosphate + Orthophosphate + NAD+ <=> 3-Phospho-D-glyceroyl phosphate + NADH + H+ (R01061, EC 1.2.1.12). Catalysed by glyceraldehyde 3-phosphate dehydrogenase (phosphorylating): gap (STABA_v1c08980).
(7) 3-Phospho-D-glyceroyl phosphate <=> 3-Phospho-D-glycerate. ATP + 3-Phospho-D-glycerate <=> ADP + 3-Phospho-D-glyceroyl phosphate (R01512, EC 2.7.2.3). Catalysed by phosphoglycerate kinase: pgk (STABA_v1c08960).
(8) 3-Phospho-D-glycerate <=> 2-Phospho-D-glycerate. 2-Phospho-D-glycerate <=> 3-Phospho-D-glycerate (R01518, EC 5.4.2.12). Catalysed by 2,3-bisphosphoglycerate-independent phosphoglycerate mutase: gpmI (STABA_v1c02520).
(9) 2-Phospho-D-glycerate <=> Phosphoenolpyruvate. 2-Phospho-D-glycerate <=> Phosphoenolpyruvate + H2O (R00658, EC 4.2.1.11). Catalysed by enolase 1/2/3: eno (STABA_v1c02780).
(10) Phosphoenolpyruvate <=> Pyruvate. Reaction R00200.

Reaction sequence 3
(1) Tetrahydrofolate <=> 5,10-Methylenetetrahydrofolate. 5,10-Methylenetetrahydrofolate + Glycine + H2O <=> Tetrahydrofolate + L-Serine (R00945, EC 2.1.2.1). Catalysed by glycine hydroxymethyltransferase: glyA (STABA_v1c06970).
(2) 5,10-Methylenetetrahydrofolate <=> 5,10-Methenyltetrahydrofolate. 5,10-Methylenetetrahydrofolate + NADP+ <=> 5,10-Methenyltetrahydrofolate + NADPH (R01220, EC 1.5.1.5). Catalysed by methylenetetrahydrofolate dehydrogenase (NADP+) / methenyltetrahydrofolate cyclohydrolase: folD (STABA_v1c02410).
(3) 5,10-Methenyltetrahydrofolate <=> 10-Formyltetrahydrofolate. 5,10-Methenyltetrahydrofolate + H2O <=> 10-Formyltetrahydrofolate + H+ (R01655, EC 3.5.4.9). Catalysed by methylenetetrahydrofolate dehydrogenase (NADP+) / methenyltetrahydrofolate cyclohydrolase: folD.
(4) 10-Formyltetrahydrofolate <=> Tetrahydrofolate. Tetrahydrofolate + Formate + ATP <=> ADP + Orthophosphate + 10-Formyltetrahydrofolate (R00943, EC 6.3.4.3). Catalysed by formate--tetrahydrofolate ligase: fhs (STABA_v1c02420).

Reaction sequence 4
(1) Acetyl-CoA <=> Acetyl phosphate. Acetyl-CoA + Orthophosphate <=> CoA + Acetyl phosphate (R00230, EC 2.3.1.8). Catalysed by phosphate acetyltransferase: pta (STABA_v1c09740).
(2) Acetyl phosphate <=> Acetate. ATP + Acetate <=> ADP + Acetyl phosphate (R00315, EC 2.7.2.1). Catalysed by acetate kinase: ackA (STABA_v1c09730).

Reaction sequence 5 (genes listed for only part of it)
(1) CO2 + D-Ribulose 1,5-bisphosphate <=> 3-Phospho-D-glycerate. Reaction R00024.
(2) 3-Phospho-D-glycerate <=> 3-Phospho-D-glyceroyl phosphate. Reaction R01512 (pgk), as in step 7 of reaction sequence 2.
(3) 3-Phospho-D-glyceroyl phosphate <=> D-Glyceraldehyde 3-phosphate. Reaction R01061 (gap), as in step 6 of reaction sequence 2.
(4) D-Glyceraldehyde 3-phosphate <=> Glycerone phosphate. Reaction R01015 (tpiA), as in step 5 of reaction sequence 2.
(5) D-Glyceraldehyde 3-phosphate + Glycerone phosphate <=> D-Fructose 1,6-bisphosphate. Reaction R01068 (fbaA), as in step 4 of reaction sequence 2.
(6) D-Fructose 1,6-bisphosphate <=> D-Fructose 6-phosphate. D-Fructose 1,6-bisphosphate + H2O <=> D-Fructose 6-phosphate + Orthophosphate (R00762, EC 3.1.3.11). Catalysed by fructose-1,6-bisphosphatase II: glpX (STABA_v1c03450).
(7) D-Fructose 6-phosphate + D-Glyceraldehyde 3-phosphate <=> D-Erythrose 4-phosphate + D-Xylulose 5-phosphate (R01067, EC 2.2.1.1). Catalysed by transketolase: tkt (STABA_v1c05680).
(8) D-Erythrose 4-phosphate + Glycerone phosphate <=> Sedoheptulose 1,7-bisphosphate. Sedoheptulose 1,7-bisphosphate <=> Glycerone phosphate + D-Erythrose 4-phosphate (R01829, EC 4.1.2.13). Catalysed by fructose-bisphosphate aldolase, class II: fbaA.
(9) From the product of step 7: D-Erythrose 4-phosphate + D-Fructose 6-phosphate <=> Sedoheptulose 7-phosphate + D-Glyceraldehyde 3-phosphate. Reaction R08575.
(10) From the product of step 8: Sedoheptulose 1,7-bisphosphate <=> Sedoheptulose 7-phosphate. Reaction R01845.
(11) Sedoheptulose 7-phosphate + D-Glyceraldehyde 3-phosphate <=> D-Ribose 5-phosphate + D-Xylulose 5-phosphate (R01641, EC 2.2.1.1). Catalysed by transketolase: tkt.
(12) D-Ribose 5-phosphate <=> D-Ribulose 5-phosphate (R01056, EC 5.3.1.6). Catalysed by ribose 5-phosphate isomerase B: rpiB (STABA_v1c01290).
(13) From the product of step 11: D-Xylulose 5-phosphate <=> D-Ribulose 5-phosphate. D-Ribulose 5-phosphate <=> D-Xylulose 5-phosphate (R01529, EC 5.1.3.1). Catalysed by ribulose-phosphate 3-epimerase: rpe (STABA_v1c02590).
(14) D-Ribulose 5-phosphate <=> D-Ribulose 1,5-bisphosphate. Reaction R01523.

Reaction sequence 6 (genes listed for only part of it)
(1) D-Glyceraldehyde 3-phosphate + Pyruvate <=> 1-Deoxy-D-xylulose 5-phosphate. Pyruvate + D-Glyceraldehyde 3-phosphate <=> 1-Deoxy-D-xylulose 5-phosphate + CO2 (R05636, EC 2.2.1.7). Catalysed by 1-deoxy-D-xylulose-5-phosphate synthase: dxs (STABA_v1c05840).
(2) 1-Deoxy-D-xylulose 5-phosphate <=> 2-C-Methyl-D-erythritol 4-phosphate. 2-C-Methyl-D-erythritol 4-phosphate + NADP+ <=> 1-Deoxy-D-xylulose 5-phosphate + NADPH + H+ (R05688, EC 1.1.1.267). Catalysed by 1-deoxy-D-xylulose-5-phosphate reductoisomerase: dxr (STABA_v1c07590).
(3) 2-C-Methyl-D-erythritol 4-phosphate <=> 4-(Cytidine 5'-diphospho)-2-C-methyl-D-erythritol. 2-C-Methyl-D-erythritol 4-phosphate + CTP <=> 4-(Cytidine 5'-diphospho)-2-C-methyl-D-erythritol + Diphosphate (R05633, EC 2.7.7.60). Catalysed by 2-C-methyl-D-erythritol 4-phosphate cytidylyltransferase: ispD (STABA_v1c00200).
(4) 4-(Cytidine 5'-diphospho)-2-C-methyl-D-erythritol <=> 2-Phospho-4-(cytidine 5'-diphospho)-2-C-methyl-D-erythritol. 4-(Cytidine 5'-diphospho)-2-C-methyl-D-erythritol + ATP <=> 2-Phospho-4-(cytidine 5'-diphospho)-2-C-methyl-D-erythritol + ADP (R05634, EC 2.7.1.148). Catalysed by 4-diphosphocytidyl-2-C-methyl-D-erythritol kinase: ispE (STABA_v1c11040).
(5) 2-Phospho-4-(cytidine 5'-diphospho)-2-C-methyl-D-erythritol <=> 2-C-Methyl-D-erythritol 2,4-cyclodiphosphate. 2-Phospho-4-(cytidine 5'-diphospho)-2-C-methyl-D-erythritol <=> 2-C-Methyl-D-erythritol 2,4-cyclodiphosphate + CMP (R05637, EC 4.6.1.12). Catalysed by 2-C-methyl-D-erythritol 2,4-cyclodiphosphate synthase: ispF (STABA_v1c10900).
(6) 2-C-Methyl-D-erythritol 2,4-cyclodiphosphate <=> 1-Hydroxy-2-methyl-2-butenyl 4-diphosphate. 2-C-Methyl-D-erythritol 2,4-cyclodiphosphate + 2 Reduced ferredoxin <=> 1-Hydroxy-2-methyl-2-butenyl 4-diphosphate + H2O + 2 Oxidized ferredoxin (R08689, EC 1.17.7.1). Catalysed by (E)-4-hydroxy-3-methylbut-2-enyl-diphosphate synthase: ispG (STABA_v1c03390). Alternatively: 1-Hydroxy-2-methyl-2-butenyl 4-diphosphate + H2O + Oxidized flavodoxin <=> 2-C-Methyl-D-erythritol 2,4-cyclodiphosphate + Reduced flavodoxin (R10859, EC 1.17.7.3). Catalysed by (E)-4-hydroxy-3-methylbut-2-enyl-diphosphate synthase: ispG.
(7) 1-Hydroxy-2-methyl-2-butenyl 4-diphosphate <=> Isopentenyl diphosphate. 1-Hydroxy-2-methyl-2-butenyl 4-diphosphate + 2 Reduced ferredoxin + 2 H+ <=> Isopentenyl diphosphate + 2 Oxidized ferredoxin + H2O (R05884, EC 1.17.7.4). Catalysed by 4-hydroxy-3-methylbut-2-en-1-yl diphosphate reductase: ispH (STABA_v1c07390).
(8) Isopentenyl diphosphate <=> Dimethylallyl diphosphate. Reaction R01123.

Reaction sequence 7 (genes listed for only part of it)
(1) GTP <=> Formamidopyrimidine nucleoside triphosphate. GTP + H2O <=> Formamidopyrimidine nucleoside triphosphate (R00428, EC 3.5.4.16). Catalysed by GTP cyclohydrolase I: STABA_v1c07400.
(2) Formamidopyrimidine nucleoside triphosphate <=> 2,5-Diaminopyrimidine nucleoside triphosphate. Formamidopyrimidine nucleoside triphosphate + H2O <=> 2,5-Diaminopyrimidine nucleoside triphosphate + Formate (R05046, EC 3.5.4.16). Catalysed by GTP cyclohydrolase I: STABA_v1c07400.
(3) 2,5-Diaminopyrimidine nucleoside triphosphate <=> 2,5-Diamino-6-(5'-triphosphoryl-3',4'-trihydroxy-2'-oxopentyl)-amino-4-oxopyrimidine (R05048, EC 3.5.4.16). Catalysed by GTP cyclohydrolase I: STABA_v1c07400.
(4) 2,5-Diamino-6-(5'-triphosphoryl-3',4'-trihydroxy-2'-oxopentyl)-amino-4-oxopyrimidine <=> 7,8-Dihydroneopterin 3'-triphosphate. 7,8-Dihydroneopterin 3'-triphosphate + H2O <=> 2,5-Diamino-6-(5'-triphosphoryl-3',4'-trihydroxy-2'-oxopentyl)-amino-4-oxopyrimidine (R04639, EC 3.5.4.16). Catalysed by GTP cyclohydrolase I: STABA_v1c07400.
(5) 7,8-Dihydroneopterin 3'-triphosphate <=> Dihydroneopterin phosphate. Reaction R04638.
(6) Dihydroneopterin phosphate <=> 7,8-Dihydroneopterin. Reaction R04621.
(7) 7,8-Dihydroneopterin <=> 6-(Hydroxymethyl)-7,8-dihydropterin. Reaction R03504.
(8) 6-(Hydroxymethyl)-7,8-dihydropterin <=> 6-Hydroxymethyl-7,8-dihydropterin diphosphate. Reaction R03503.
(9) From the product of step 7: 6-(Hydroxymethyl)-7,8-dihydropterin <=> Dihydropteroate. Reaction R03066.
(10) From the product of step 8: 6-Hydroxymethyl-7,8-dihydropterin diphosphate <=> Dihydropteroate. Reaction R03067.
(11) Dihydropteroate <=> Dihydrofolate. ATP + Dihydropteroate + L-Glutamate <=> ADP + Orthophosphate + Dihydrofolate (R02237, EC 6.3.2.12, 6.3.2.17). Catalysed by dihydrofolate synthase / folylpolyglutamate synthase: folC (STABA_v1c01480).
(12) Dihydrofolate <=> Tetrahydrofolate. Tetrahydrofolate + NAD+ <=> Dihydrofolate + NADH + H+ (R00936, EC 1.5.1.3). Catalysed by dihydrofolate reductase: dfrA (STABA_v1c07700). Alternatively: Tetrahydrofolate + NADP+ <=> Dihydrofolate + NADPH + H+ (R00939, EC 1.5.1.3). Catalysed by dihydrofolate reductase: dfrA.

Reaction sequence 8 (genes listed for only part of it)
(1) L-Glutamine <=> Carbamoyl phosphate. 2 ATP + L-Glutamine + HCO3- + H2O <=> 2 ADP + Orthophosphate + L-Glutamate + Carbamoyl phosphate (R00575, EC 6.3.5.5). Catalysed by carbamoyl-phosphate synthase large subunit: carB (STABA_v1c06890); carbamoyl-phosphate synthase small subunit: carA (STABA_v1c06900).
(2) Carbamoyl phosphate <=> N-Carbamoyl-L-aspartate. Carbamoyl phosphate + L-Aspartate <=> Orthophosphate + N-Carbamoyl-L-aspartate (R01397, EC 2.1.3.2). Catalysed by aspartate carbamoyltransferase catalytic subunit: pyrB (STABA_v1c06920).
(3) N-Carbamoyl-L-aspartate <=> (S)-Dihydroorotate. Reaction R01993.
(4) (S)-Dihydroorotate <=> Orotate. (S)-Dihydroorotate + NAD+ <=> Orotate + H+ + NADH (R01869, EC 1.3.1.14). Catalysed by dihydroorotate dehydrogenase (NAD+) catalytic subunit: pyrDI (STABA_v1c06930).
(5) Orotate + 5-Phospho-alpha-D-ribose 1-diphosphate <=> Orotidine 5'-phosphate. Orotidine 5'-phosphate + Diphosphate <=> Orotate + 5-Phospho-alpha-D-ribose 1-diphosphate (R01870, EC 2.4.2.10). Catalysed by orotate phosphoribosyltransferase: pyrE (STABA_v1c06870).
(6) Orotidine 5'-phosphate <=> UMP. Orotidine 5'-phosphate <=> UMP + CO2 (R00965, EC 4.1.1.23). Catalysed by orotidine-5'-phosphate decarboxylase: pyrF (STABA_v1c06880).

Reaction sequence 9 (genes listed for only part of it)
(1) IMP <=> Xanthosine 5'-phosphate. IMP + NAD+ + H2O <=> Xanthosine 5'-phosphate + NADH + H+ (R01130, EC 1.1.1.205). Catalysed by IMP dehydrogenase: guaB (STABA_v1c09680).
(2) Xanthosine 5'-phosphate <=> GMP. ATP + Xanthosine 5'-phosphate + Ammonia <=> AMP + Diphosphate + GMP (R01230, EC 6.3.5.2). Catalysed by GMP synthase (glutamine-hydrolysing): guaA (STABA_v1c09690). Alternatively: ATP + Xanthosine 5'-phosphate + L-Glutamine + H2O <=> AMP + Diphosphate + GMP + L-Glutamate (R01231, EC 6.3.5.2). Catalysed by GMP synthase (glutamine-hydrolysing): guaA.
(3) GMP <=> GDP. ATP + GMP <=> ADP + GDP (R00332, EC 2.7.4.8). Catalysed by guanylate kinase: gmk (STABA_v1c08860).
(4) GDP <=> GTP. Reaction R00330.

Reaction sequence 10 (genes listed for only part of it)
(1) ADP <=> dADP. dADP + Thioredoxin disulfide + H2O <=> Thioredoxin + ADP (R02017, EC 1.17.4.1). Catalysed by ribonucleoside-diphosphate reductase alpha chain: nrdE (STABA_v1c10640); ribonucleoside-diphosphate reductase beta chain: nrdF (STABA_v1c10660).
(2) dADP <=> dATP. Reaction R01137.
(3) New starting compound: GDP <=> dGDP. dGDP + Thioredoxin disulfide + H2O <=> GDP + Thioredoxin (R02019, EC 1.17.4.1). Catalysed by ribonucleoside-diphosphate reductase alpha chain: nrdE; ribonucleoside-diphosphate reductase beta chain: nrdF.
(4) dGDP <=> dGTP. Reaction R01857.
(5) New starting compound: CDP <=> dCDP. dCDP + Thioredoxin disulfide + H2O <=> Thioredoxin + CDP (R02024, EC 1.17.4.1). Catalysed by ribonucleoside-diphosphate reductase alpha chain: nrdE; ribonucleoside-diphosphate reductase beta chain: nrdF.
(6) dCDP <=> dCTP. Reaction R02326.
(7) New starting compound: UDP <=> dUDP. dUDP + Thioredoxin disulfide + H2O <=> Thioredoxin + UDP (R02018, EC 1.17.4.1). Catalysed by ribonucleoside-diphosphate reductase alpha chain: nrdE; ribonucleoside-diphosphate reductase beta chain: nrdF.
(8) dUDP <=> dUTP. Reaction R02331.

Reaction sequence 11 (genes listed for only part of it)
(1) IMP <=> N6-(1,2-Dicarboxyethyl)-AMP. GTP + IMP + L-Aspartate <=> GDP + Orthophosphate + N6-(1,2-Dicarboxyethyl)-AMP (R01135, EC 6.3.4.4). Catalysed by adenylosuccinate synthase: purA (STABA_v1c11000).
(2) N6-(1,2-Dicarboxyethyl)-AMP <=> AMP. N6-(1,2-Dicarboxyethyl)-AMP <=> Fumarate + AMP (R01083, EC 4.3.2.2). Catalysed by adenylosuccinate lyase: purB.
(3) AMP <=> ADP. ATP + AMP <=> 2 ADP (R00127, EC 2.7.4.3). Catalysed by adenylate kinase: adk (STABA_v1c10050).
(4) ADP <=> ATP. Reaction R00331.

Reaction sequence 12 (genes listed for only part of it)
(1) UMP <=> UDP. ATP + UMP <=> ADP + UDP (R00158, EC 2.7.4.22). Catalysed by uridylate kinase: pyrH (STABA_v1c03350).
(2) UDP <=> UTP. Reaction R00156.
(3) UTP <=> CTP. ATP + UTP + Ammonia <=> ADP + Orthophosphate + CTP (R00571, EC 6.3.4.2). Catalysed by CTP synthase: pyrG (STABA_v1c10860). Alternatively: ATP + UTP + L-Glutamine + H2O <=> ADP + Orthophosphate + CTP + L-Glutamate (R00573, EC 6.3.4.2). Catalysed by CTP synthase: pyrG.
(4) CTP <=> CDP. Reaction R00570.

Reaction sequence 13 (genes listed for only part of it)
(1) Pantothenate <=> D-4'-Phosphopantothenate. ATP + Pantothenate <=> ADP + D-4'-Phosphopantothenate (R03018, EC 2.7.1.33). Catalysed by type III pantothenate kinase: coaX (STABA_v1c09770).
(2) D-4'-Phosphopantothenate <=> (R)-4'-Phosphopantothenoyl-L-cysteine. Reaction R04230 or R04231.
(3) (R)-4'-Phosphopantothenoyl-L-cysteine <=> Pantetheine 4'-phosphate. Reaction R03269.
(4) Pantetheine 4'-phosphate <=> Dephospho-CoA. ATP + Pantetheine 4'-phosphate <=> Diphosphate + Dephospho-CoA (R03035, EC 2.7.7.3). Catalysed by pantetheine-phosphate adenylyltransferase: coaD (STABA_v1c09750).
(5) Dephospho-CoA <=> CoA. ATP + Dephospho-CoA <=> ADP + CoA (R00130, EC 2.7.1.24). Catalysed by dephospho-CoA kinase: coaE (STABA_v1c05900).

Reaction sequence 14 (genes listed for only part of it)
(1) UDP <=> dUDP. Reaction R02018 (nrdE, nrdF), as in step 7 of reaction sequence 10.
(2) dUDP <=> dUTP. Reaction R02331.
(3) dUTP <=> dUMP. Reaction R02100.
(4) dUMP <=> dTMP. dUMP + 5,10-Methylenetetrahydrofolate <=> Dihydrofolate + dTMP (R02101, EC 2.1.1.45). Catalysed by thymidylate synthase: thyA (STABA_v1c07710).
(5) dTMP <=> dTDP. ATP + dTMP <=> ADP + dTDP (R02094, EC 2.7.4.9). Catalysed by dTMP kinase: tmk (STABA_v1c00090).
(6) dTDP <=> dTTP. Reaction R02093.

Reaction sequence 15 (genes listed for only part of it)
(1) L-Methionine <=> S-Adenosyl-L-methionine. Orthophosphate + Diphosphate + S-Adenosyl-L-methionine <=> ATP + L-Methionine + H2O (R00177, EC 2.5.1.6). Catalysed by S-adenosylmethionine synthetase: metK (STABA_v1c08500).
(2) S-Adenosyl-L-methionine <=> S-Adenosyl-L-homocysteine. S-Adenosyl-L-methionine + DNA cytosine <=> S-Adenosyl-L-homocysteine + 5-Methylcytosine in DNA (R04858, EC 2.1.1.37). Catalysed by DNA (cytosine-5)-methyltransferase 1: STABA_v1c04890.
(3) S-Adenosyl-L-homocysteine <=> L-Homocysteine. Reaction R00192.
(4) L-Serine + L-Homocysteine <=> L-Cystathionine. Reaction R01290.

Further reactions
* Acetaldehyde <=> Acetyl-CoA. Acetaldehyde + CoA + NAD+ <=> Acetyl-CoA + NADH + H+ (R00228, EC 1.2.1.10). Catalysed by acetaldehyde dehydrogenase / alcohol dehydrogenase: adhE (STABA_v1c09830).
* 5'-Methylthioadenosine <=> 5-Methylthio-D-ribose. 5'-Methylthioadenosine + H2O <=> Adenine + 5-Methylthio-D-ribose (R01401, EC 3.2.2.9). Catalysed by adenosylhomocysteine nucleosidase: mtnN (STABA_v1c07330).
* alpha-D-Glucose 6-phosphate <=> beta-D-Glucose 6-phosphate (R02739, EC 5.3.1.9). Catalysed by glucose-6-phosphate isomerase: pgi.
* L-Glutamate <=> L-Glutamyl-tRNA(Glu). tRNA(Glu) + L-Glutamate + ATP <=> L-Glutamyl-tRNA(Glu) + Diphosphate + AMP (R05578, EC 6.1.1.24). Catalysed by nondiscriminating glutamyl-tRNA synthetase: gltX (STABA_v1c10890).
* Glycine <=> Ammonia. Glycine + Tetrahydrofolate + NAD+ <=> 5,10-Methylenetetrahydrofolate + Ammonia + CO2 + NADH + H+ (R01221, EC 1.4.1.27). Catalysed by dihydrolipoyl dehydrogenase: pdhD (STABA_v1c06600).
* Uridine <=> alpha-D-Ribose 1-phosphate. Uridine + Orthophosphate <=> Uracil + alpha-D-Ribose 1-phosphate (R01876, EC 2.4.2.2). Catalysed by pyrimidine-nucleoside phosphorylase: deoA (STABA_v1c07680).
* Guanosine <=> alpha-D-Ribose 1-phosphate. Guanosine + Orthophosphate <=> Guanine + alpha-D-Ribose 1-phosphate (R02147, EC 2.4.2.1). Catalysed by purine-nucleoside phosphorylase: deoD (STABA_v1c01760), deoD (STABA_v1c04480).
* Riboflavin <=> FMN. ATP + Riboflavin <=> ADP + FMN (R00549, EC 2.7.1.26). Catalysed by riboflavin kinase / FMN adenylyltransferase: ribC (STABA_v1c04790), ribF (STABA_v1c05770).
* FMN <=> FAD. ATP + FMN <=> Diphosphate + FAD (R00161, EC 2.7.7.2). Catalysed by riboflavin kinase / FMN adenylyltransferase: ribC, ribF.
* Adenylyl-[sulfur-carrier protein] <=> Thiocarboxy-[sulfur-carrier protein]. [Enzyme]-S-sulfanylcysteine + Adenylyl-[sulfur-carrier protein] + Reduced acceptor <=> AMP + Thiocarboxy-[sulfur-carrier protein] + [Enzyme]-cysteine + Acceptor (R07461, EC 2.8.1.4). Catalysed by tRNA uracil 4-sulfurtransferase: thiI (STABA_v1c09400).
* N-Succinyl-LL-2,6-diaminoheptanedioate <=> LL-2,6-Diaminoheptanedioate. N-Succinyl-LL-2,6-diaminoheptanedioate + H2O <=> Succinate + LL-2,6-Diaminoheptanedioate (R02734, EC 3.5.1.18). Catalysed by succinyl-diaminopimelate desuccinylase: pepV (STABA_v1c03280).
* Nicotinate D-ribonucleotide <=> Deamino-NAD+. ATP + Nicotinate D-ribonucleotide <=> Diphosphate + Deamino-NAD+ (R03005, EC 2.7.7.18). Catalysed by nicotinate-nucleotide adenylyltransferase: nadD (STABA_v1c07340).
* Deamino-NAD+ <=> NAD+. ATP + Deamino-NAD+ + Ammonia <=> AMP + Diphosphate + NAD+ (R00189, EC 6.3.1.5). Catalysed by NAD+ synthase: nadE (STABA_v1c04080).
* Enzyme N6-(dihydrolipoyl)lysine <=> Enzyme N6-(lipoyl)lysine. Enzyme N6-(dihydrolipoyl)lysine + NAD+ <=> Enzyme N6-(lipoyl)lysine + NADH + H+ (R07618, EC 1.8.1.4). Catalysed by dihydrolipoyl dehydrogenase: pdhD.
* D-Fructose 6-phosphate <=> D-Mannose 6-phosphate. D-Mannose 6-phosphate <=> D-Fructose 6-phosphate (R00772, EC 5.3.1.8). Catalysed by mannose-6-phosphate isomerase: manA (STABA_v1c01790).
* Anthraniloyl-CoA <=> 2-Methylquinolin-4-ol. Anthraniloyl-CoA + 2 Malonyl-CoA <=> 2-Methylquinolin-4-ol + 3 CO2 + 3 CoA (R12049, EC 2.3.1.-). Catalysed by acyl carrier protein: acpP (STABA_v1c09650).
* D-Glyceraldehyde 3-phosphate <=> 3-Phospho-D-glycerate. D-Glyceraldehyde 3-phosphate + NADP+ + H2O <=> 3-Phospho-D-glycerate + NADPH + H+ (R01058, EC 1.2.1.9). Catalysed by glyceraldehyde-3-phosphate dehydrogenase (NADP+): gapN (STABA_v1c08140).
* Inosine <=> Hypoxanthine. Inosine + Orthophosphate <=> Hypoxanthine + alpha-D-Ribose 1-phosphate (R01863, EC 2.4.2.1). Catalysed by purine-nucleoside phosphorylase: deoD.
* Thiamin monophosphate <=> Thiamine. Thiamin monophosphate + H2O <=> Thiamine + Orthophosphate (R02135, EC 3.1.3.100). Catalysed by ribosome biogenesis GTPase / thiamine phosphate phosphatase: engC (STABA_v1c08800).
* Thiamine <=> Thiamin diphosphate. ATP + Thiamine <=> AMP + Thiamin diphosphate (R00619, EC 2.7.6.2). Catalysed by thiamine pyrophosphokinase: thiN (STABA_v1c08780).
* S-Adenosyl-L-homocysteine <=> S-Ribosyl-L-homocysteine. S-Adenosyl-L-homocysteine + H2O <=> S-Ribosyl-L-homocysteine + Adenine (R00194, EC 3.2.2.9). Catalysed by adenosylhomocysteine nucleosidase: mtnN.
* Ammonia <=> L-Glutamine. ATP + L-Glutamate + Ammonia <=> ADP + Orthophosphate + L-Glutamine (R00253, EC 6.3.1.2). Catalysed by glutamine synthetase: glnA (STABA_v1c09760).
* Ascorbate <=> L-Ascorbate 6-phosphate. Protein N(pi)-phospho-L-histidine + Ascorbate <=> Protein histidine + L-Ascorbate 6-phosphate (R07671, EC 2.7.1.194). Catalysed by ascorbate PTS system EIIC component: STABA_v1c02560.
* (S)-1-Pyrroline-5-carboxylate <=> L-Proline. L-Proline + NADP+ <=> (S)-1-Pyrroline-5-carboxylate + NADPH + H+ (R01251, EC 1.5.1.2). Catalysed by pyrroline-5-carboxylate reductase: proC (STABA_v1c01570).
* Dihydrolipoylprotein <=> Lipoylprotein. Dihydrolipoylprotein + NAD+ <=> Lipoylprotein + NADH + H+ (R03815, EC 1.8.1.4). Catalysed by dihydrolipoyl dehydrogenase: pdhD.

Name of this pathway: Metabolic pathways - Spiroplasma tabanidicola
KEGG pathway stab01100
Class: Pathway map
